Metabolic pathways - Paraburkholderia bryophila (part 3 of 10)
KEGG pathway pbry01100
Organism: Paraburkholderia bryophila (Prokaryotes > Bacteria > Betaproteobacteria > Paraburkholderia)
Genes are placed on KEGG's reference pathway by orthology. The organism may not use every step.

PreQ1 biosynthesis, GTP => 7-Aminomethyl-7-deazaguanine (module M00988, complete in this genome)
(6) 6-Carboxy-5,6,7,8-tetrahydropterin <=> 7-Carboxy-7-carbaguanine. 6-Carboxy-5,6,7,8-tetrahydropterin <=> 7-Carboxy-7-carbaguanine + Ammonia (R10002, EC 4.3.99.3). Catalysed by 7-carboxy-7-deazaguanine synthase: queE (NDK50_00380).
(7) 7-Carboxy-7-carbaguanine <=> 7-Cyano-7-carbaguanine. 2 ATP + Ammonia + 7-Carboxy-7-carbaguanine <=> 2 AMP + 2 Diphosphate + 7-Cyano-7-carbaguanine (R09978, EC 6.3.4.20). Catalysed by 7-cyano-7-deazaguanine synthase: queC (NDK50_00375).
(8) 7-Cyano-7-carbaguanine <=> 7-Aminomethyl-7-carbaguanine. 7-Aminomethyl-7-carbaguanine + 2 NADP+ <=> 7-Cyano-7-carbaguanine + 2 NADPH + 2 H+ (R07605, EC 1.7.1.13). Catalysed by 7-cyano-7-deazaguanine reductase: queF (NDK50_02195).

Shikimate pathway, phosphoenolpyruvate + erythrose-4P => chorismate (module M00022, complete in this genome)
(1) Phosphoenolpyruvate + D-Erythrose 4-phosphate <=> 2-Dehydro-3-deoxy-D-arabino-heptonate 7-phosphate. Phosphoenolpyruvate + D-Erythrose 4-phosphate + H2O <=> 2-Dehydro-3-deoxy-D-arabino-heptonate 7-phosphate + Orthophosphate (R01826, EC 2.5.1.54). Catalysed by 3-deoxy-7-phosphoheptulonate synthase: aroG (NDK50_02660), NDK50_26835.
(2) 2-Dehydro-3-deoxy-D-arabino-heptonate 7-phosphate <=> 3-Dehydroquinate. 2-Dehydro-3-deoxy-D-arabino-heptonate 7-phosphate <=> 3-Dehydroquinate + Orthophosphate (R03083, EC 4.2.3.4). Catalysed by 3-dehydroquinate synthase: aroB (NDK50_19235).
(3) 3-Dehydroquinate <=> 3-Dehydroshikimate. 3-Dehydroquinate <=> 3-Dehydroshikimate + H2O (R03084, EC 4.2.1.10). Catalysed by 3-dehydroquinate dehydratase II: NDK50_06655, aroQ (NDK50_18235), aroQ (NDK50_25455).
(4) 3-Dehydroshikimate <=> Shikimate. Shikimate + NADP+ <=> 3-Dehydroshikimate + NADPH + H+ (R02413, EC 1.1.1.25). Catalysed by shikimate dehydrogenase: aroE (NDK50_18205).
(5) Shikimate <=> Shikimate 3-phosphate. ATP + Shikimate <=> ADP + Shikimate 3-phosphate (R02412, EC 2.7.1.71). Catalysed by shikimate kinase: NDK50_19240.
(6) Shikimate 3-phosphate <=> 5-O-(1-Carboxyvinyl)-3-phosphoshikimate. Phosphoenolpyruvate + Shikimate 3-phosphate <=> Orthophosphate + 5-O-(1-Carboxyvinyl)-3-phosphoshikimate (R03460, EC 2.5.1.19). Catalysed by 3-phosphoshikimate 1-carboxyvinyltransferase: aroA (NDK50_16080).
(7) 5-O-(1-Carboxyvinyl)-3-phosphoshikimate <=> Chorismate. 5-O-(1-Carboxyvinyl)-3-phosphoshikimate <=> Chorismate + Orthophosphate (R01714, EC 4.2.3.5). Catalysed by chorismate synthase: aroC (NDK50_14380).

Betaine degradation, bacteria, betaine => pyruvate (module M00975, complete in this genome)
(1) Betaine <=> N,N-Dimethylglycine. Betaine + NADH + H+ + Oxygen <=> N,N-Dimethylglycine + NAD+ + Formaldehyde + H2O (R13016, EC 1.14.13.251). Catalysed by glycine betaine monooxygenase A: NDK50_29180; glycine betaine monooxygenase B: NDK50_29175.
(2) N,N-Dimethylglycine <=> Sarcosine. N,N-Dimethylglycine + 2 Oxidized ferredoxin + H2O <=> Sarcosine + Formaldehyde + 2 Reduced ferredoxin + 2 H+ (R13028, EC 1.5.7.3). Catalysed by N,N-dimethylglycine/sarcosine dehydrogenase: NDK50_29200; N,N-dimethylglycine/sarcosine dehydrogenase ferredoxin subunit: NDK50_29195; N,N-dimethylglycine/sarcosine catabolism electron transfer flavoprotein subunit alpha: NDK50_29190; N,N-dimethylglycine/sarcosine catabolism electron transfer flavoprotein subunit beta: NDK50_29185.
(3) Sarcosine <=> Glycine. Sarcosine + H2O + Oxygen <=> Glycine + Formaldehyde + Hydrogen peroxide (R00610, EC 1.5.3.1). Catalysed by sarcosine oxidase: solA (NDK50_22135); sarcosine oxidase, subunit alpha: NDK50_29325; sarcosine oxidase, subunit beta: NDK50_29335; sarcosine oxidase, subunit delta: NDK50_29330; sarcosine oxidase, subunit gamma: NDK50_29320. Alternatively: Sarcosine + Tetrahydrofolate + Oxygen <=> Glycine + 5,10-Methylenetetrahydrofolate + Hydrogen peroxide (R12967, EC 1.5.3.24). Catalysed by sarcosine oxidase, subunit alpha: NDK50_29325; sarcosine oxidase, subunit beta: NDK50_29335; sarcosine oxidase, subunit delta: NDK50_29330; sarcosine oxidase, subunit gamma: NDK50_29320. Alternatively: Sarcosine + 2 Oxidized ferredoxin + H2O <=> Glycine + Formaldehyde + 2 Reduced ferredoxin + 2 H+ (R13029, EC 1.5.7.3). Catalysed by N,N-dimethylglycine/sarcosine dehydrogenase: NDK50_29200; N,N-dimethylglycine/sarcosine dehydrogenase ferredoxin subunit: NDK50_29195; N,N-dimethylglycine/sarcosine catabolism electron transfer flavoprotein subunit alpha: NDK50_29190; N,N-dimethylglycine/sarcosine catabolism electron transfer flavoprotein subunit beta: NDK50_29185.
(4) Glycine <=> L-Serine. 5,10-Methylenetetrahydrofolate + Glycine + H2O <=> Tetrahydrofolate + L-Serine (R00945, EC 2.1.2.1). Catalysed by glycine hydroxymethyltransferase: NDK50_02900, NDK50_29215.
(5) L-Serine <=> Pyruvate. L-Serine <=> Pyruvate + Ammonia (R00220, EC 4.3.1.17, 4.3.1.19). Catalysed by L-serine dehydratase: NDK50_20725, NDK50_29340; threonine dehydratase: ilvA (NDK50_02205), NDK50_08895, ilvA (NDK50_11060).

UDP-MurNAc biosynthesis, Fru-6P => UDP-MurNAc (module M00995, complete in this genome)
(1) D-Fructose 6-phosphate <=> D-Glucosamine 6-phosphate. L-Glutamine + D-Fructose 6-phosphate <=> L-Glutamate + D-Glucosamine 6-phosphate (R00768, EC 2.6.1.16). Catalysed by glutamine---fructose-6-phosphate transaminase (isomerizing): NDK50_01775, glmS (NDK50_06355), glmS (NDK50_19850).
(2) D-Glucosamine 6-phosphate <=> alpha-D-Glucosamine 1-phosphate. alpha-D-Glucosamine 1-phosphate <=> D-Glucosamine 6-phosphate (R02060, EC 5.4.2.10). Catalysed by phosphoglucosamine mutase: glmM (NDK50_15325).
(3) alpha-D-Glucosamine 1-phosphate <=> N-Acetyl-alpha-D-glucosamine 1-phosphate. Acetyl-CoA + alpha-D-Glucosamine 1-phosphate <=> CoA + N-Acetyl-alpha-D-glucosamine 1-phosphate (R05332, EC 2.3.1.157). Catalysed by bifunctional UDP-N-acetylglucosamine pyrophosphorylase / glucosamine-1-phosphate N-acetyltransferase: glmU (NDK50_19855).
(4) N-Acetyl-alpha-D-glucosamine 1-phosphate <=> UDP-N-acetyl-alpha-D-glucosamine. UTP + N-Acetyl-alpha-D-glucosamine 1-phosphate <=> Diphosphate + UDP-N-acetyl-alpha-D-glucosamine (R00416, EC 2.7.7.23). Catalysed by bifunctional UDP-N-acetylglucosamine pyrophosphorylase / glucosamine-1-phosphate N-acetyltransferase: glmU.
(5) UDP-N-acetyl-alpha-D-glucosamine <=> UDP-N-acetyl-3-(1-carboxyvinyl)-D-glucosamine. Phosphoenolpyruvate + UDP-N-acetyl-alpha-D-glucosamine <=> UDP-N-acetyl-3-(1-carboxyvinyl)-D-glucosamine + Orthophosphate (R00660, EC 2.5.1.7). Catalysed by UDP-N-acetylglucosamine 1-carboxyvinyltransferase: NDK50_10035, murA (NDK50_19055).
(6) UDP-N-acetyl-3-(1-carboxyvinyl)-D-glucosamine <=> UDP-N-acetylmuramate. UDP-N-acetylmuramate + NAD+ <=> UDP-N-acetyl-3-(1-carboxyvinyl)-D-glucosamine + NADH + H+ (R03191, EC 1.3.1.98). Catalysed by UDP-N-acetylmuramate dehydrogenase: murB (NDK50_17125). Alternatively: UDP-N-acetylmuramate + NADP+ <=> UDP-N-acetyl-3-(1-carboxyvinyl)-D-glucosamine + NADPH + H+ (R03192, EC 1.3.1.98). Catalysed by UDP-N-acetylmuramate dehydrogenase: murB.

Tryptophan biosynthesis, chorismate => tryptophan (module M00023, complete in this genome)
(1) Chorismate <=> Anthranilate. Chorismate + Ammonia <=> Anthranilate + Pyruvate + H2O (R00985, EC 4.1.3.27). Catalysed by anthranilate synthase component I: trpE (NDK50_18710); anthranilate synthase component II: NDK50_18715. Alternatively: Chorismate + L-Glutamine <=> Anthranilate + Pyruvate + L-Glutamate (R00986, EC 4.1.3.27). Catalysed by anthranilate synthase component I: trpE; anthranilate synthase component II: NDK50_18715.
(2) Anthranilate <=> N-(5-Phospho-D-ribosyl)anthranilate. N-(5-Phospho-D-ribosyl)anthranilate + Diphosphate <=> Anthranilate + 5-Phospho-alpha-D-ribose 1-diphosphate (R01073, EC 2.4.2.18). Catalysed by anthranilate phosphoribosyltransferase: trpD (NDK50_18720).
(3) N-(5-Phospho-D-ribosyl)anthranilate <=> 1-(2-Carboxyphenylamino)-1-deoxy-D-ribulose 5-phosphate (R03509, EC 5.3.1.24). Catalysed by phosphoribosylanthranilate isomerase: NDK50_35465.
(4) 1-(2-Carboxyphenylamino)-1-deoxy-D-ribulose 5-phosphate <=> Indoleglycerol phosphate. 1-(2-Carboxyphenylamino)-1-deoxy-D-ribulose 5-phosphate <=> Indoleglycerol phosphate + CO2 + H2O (R03508, EC 4.1.1.48). Catalysed by indole-3-glycerol phosphate synthase: trpC (NDK50_18725).
(5) Indoleglycerol phosphate <=> L-Tryptophan. L-Serine + Indoleglycerol phosphate <=> L-Tryptophan + D-Glyceraldehyde 3-phosphate + H2O (R02722, EC 4.2.1.20). Catalysed by tryptophan synthase alpha chain: trpA (NDK50_35450); tryptophan synthase beta chain: trpB (NDK50_35460).

Ornithine biosynthesis, glutamate => ornithine (module M00028, complete in this genome)
(1) L-Glutamate <=> N-Acetyl-L-glutamate. Acetyl-CoA + L-Glutamate <=> CoA + N-Acetyl-L-glutamate (R00259, EC 2.3.1.1). Catalysed by glutamate N-acetyltransferase / amino-acid N-acetyltransferase: argJ (NDK50_18500); amino-acid N-acetyltransferase: argA (NDK50_13530).
(2) N-Acetyl-L-glutamate <=> N-Acetyl-L-glutamate 5-phosphate. ATP + N-Acetyl-L-glutamate <=> ADP + N-Acetyl-L-glutamate 5-phosphate (R02649, EC 2.7.2.8). Catalysed by acetylglutamate kinase: argB (NDK50_00485).
(3) N-Acetyl-L-glutamate 5-phosphate <=> N-Acetyl-L-glutamate 5-semialdehyde. N-Acetyl-L-glutamate 5-semialdehyde + Orthophosphate + NADP+ <=> N-Acetyl-L-glutamate 5-phosphate + NADPH + H+ (R03443, EC 1.2.1.38). Catalysed by N-acetyl-gamma-glutamyl-phosphate reductase: argC (NDK50_19705), argC (NDK50_26040).
(4) N-Acetyl-L-glutamate 5-semialdehyde <=> N-Acetylornithine. N-Acetylornithine + 2-Oxoglutarate <=> N-Acetyl-L-glutamate 5-semialdehyde + L-Glutamate (R02283, EC 2.6.1.11). Catalysed by acetylornithine/N-succinyldiaminopimelate aminotransferase: NDK50_16785.
(5) N-Acetylornithine <=> L-Ornithine. N-Acetylornithine + H2O <=> Acetate + L-Ornithine (R00669, EC 3.5.1.16). Catalysed by acetylornithine deacetylase: argE (NDK50_08900), argE (NDK50_26120). Alternatively: N-Acetylornithine + L-Glutamate <=> L-Ornithine + N-Acetyl-L-glutamate (R02282, EC 2.3.1.35). Catalysed by glutamate N-acetyltransferase / amino-acid N-acetyltransferase: argJ.

Pyrimidine degradation, uracil => beta-alanine, thymine => 3-aminoisobutanoate (module M00046, complete in this genome)
(1) Uracil <=> 5,6-Dihydrouracil. 5,6-Dihydrouracil + NAD+ <=> Uracil + NADH + H+ (R00977, EC 1.3.1.1). Catalysed by dihydropyrimidine dehydrogenase (NAD+) subunit PreT: NDK50_13935; dihydropyrimidine dehydrogenase (NAD+) subunit PreA: preA (NDK50_13930).
(2) 5,6-Dihydrouracil <=> 3-Ureidopropionate. 5,6-Dihydrouracil + H2O <=> 3-Ureidopropionate (R02269, EC 3.5.2.2). Catalysed by dihydropyrimidinase: hydA (NDK50_13920).
(3) 3-Ureidopropionate <=> beta-Alanine. 3-Ureidopropionate + H2O <=> beta-Alanine + CO2 + Ammonia (R00905, EC 3.5.1.6). Catalysed by beta-ureidopropionase / N-carbamoyl-L-amino-acid hydrolase: NDK50_13940, NDK50_34360.
(4) New starting compound: Thymine <=> (R)-5,6-Dihydrothymine. (R)-5,6-Dihydrothymine + NAD+ <=> Thymine + NADH + H+ (R11026, EC 1.3.1.1). Catalysed by dihydropyrimidine dehydrogenase (NAD+) subunit PreT: NDK50_13935; dihydropyrimidine dehydrogenase (NAD+) subunit PreA: preA.
(5) (R)-5,6-Dihydrothymine <=> (R)-3-Ureidoisobutyrate. (R)-5,6-Dihydrothymine + H2O <=> (R)-3-Ureidoisobutyrate (R03055, EC 3.5.2.2). Catalysed by dihydropyrimidinase: hydA.
(6) (R)-3-Ureidoisobutyrate <=> (R)-3-Amino-2-methylpropanoate. (R)-3-Ureidoisobutyrate + H2O <=> (R)-3-Amino-2-methylpropanoate + CO2 + Ammonia (R04666, EC 3.5.1.6). Catalysed by beta-ureidopropionase / N-carbamoyl-L-amino-acid hydrolase: NDK50_13940, NDK50_34360.

Histidine degradation, histidine => N-formiminoglutamate => glutamate (module M00045, complete in this genome)
(1) L-Histidine <=> Urocanate. L-Histidine <=> Urocanate + Ammonia (R01168, EC 4.3.1.3). Catalysed by histidine ammonia-lyase: hutH (NDK50_06530), NDK50_16350, NDK50_30505.
(2) Urocanate <=> 4-Imidazolone-5-propanoate. 4-Imidazolone-5-propanoate <=> Urocanate + H2O (R02914, EC 4.2.1.49). Catalysed by urocanate hydratase: NDK50_06540.
(3) 4-Imidazolone-5-propanoate <=> N-Formimino-L-glutamate. 4-Imidazolone-5-propanoate + H2O <=> N-Formimino-L-glutamate (R02288, EC 3.5.2.7). Catalysed by imidazolonepropionase: hutI (NDK50_06550).
(4) N-Formimino-L-glutamate <=> N-Formyl-L-glutamate. N-Formimino-L-glutamate + H2O <=> N-Formyl-L-glutamate + Ammonia (R02286, EC 3.5.3.13). Catalysed by formimidoylglutamate deiminase: NDK50_06555.
(5) N-Formyl-L-glutamate <=> L-Glutamate. N-Formyl-L-glutamate + H2O <=> Formate + L-Glutamate (R00525, EC 3.5.1.68). Catalysed by N-formylglutamate deformylase: hutG (NDK50_06560).
  Alternative to steps 4-5: N-Formimino-L-glutamate <=> L-Glutamate. N-Formimino-L-glutamate + H2O <=> L-Glutamate + Formamide (R02285, EC 3.5.3.8). Catalysed by formiminoglutamase: hutG (NDK50_24455).

Glyoxylate cycle (module M00012, complete in this genome)
(1) Acetyl-CoA + Oxaloacetate <=> Citrate. Reaction R00351 (NDK50_09875, NDK50_17000, gltA, prpC), as in step 1 of module M00009.
(2) Citrate <=> cis-Aconitate. Reaction R01325 (acnA), as in step 2 of module M00009.
(3) cis-Aconitate <=> Isocitrate. Reaction R01900 (acnA), as in step 2 of module M00009.
(4) Isocitrate <=> Glyoxylate. Isocitrate <=> Succinate + Glyoxylate (R00479, EC 4.1.3.1). Catalysed by isocitrate/methylisocitrate lyase: aceA.
(5) Acetyl-CoA + Glyoxylate <=> (S)-Malate. (S)-Malate + CoA <=> Acetyl-CoA + H2O + Glyoxylate (R00472, EC 2.3.3.9). Catalysed by malate synthase: NDK50_09340, aceB (NDK50_12220).
(6) (S)-Malate <=> Oxaloacetate. Reaction R00342 (NDK50_35545), as in step 10 of module M00009.

Threonine biosynthesis, aspartate => homoserine => threonine (module M00018, complete in this genome)
(1) L-Aspartate <=> 4-Phospho-L-aspartate. Reaction R00480 (NDK50_12945), as in step 1 of module M00016.
(2) 4-Phospho-L-aspartate <=> L-Aspartate 4-semialdehyde. Reaction R02291 (asd), as in step 2 of module M00016.
(3) L-Aspartate 4-semialdehyde <=> L-Homoserine. L-Homoserine + NAD+ <=> L-Aspartate 4-semialdehyde + NADH + H+ (R01773, EC 1.1.1.3). Catalysed by homoserine dehydrogenase: NDK50_08565. Alternatively: L-Homoserine + NADP+ <=> L-Aspartate 4-semialdehyde + NADPH + H+ (R01775, EC 1.1.1.3). Catalysed by homoserine dehydrogenase: NDK50_08565.
(4) L-Homoserine <=> O-Phospho-L-homoserine. ATP + L-Homoserine <=> ADP + O-Phospho-L-homoserine (R01771, EC 2.7.1.39). Catalysed by homoserine kinase type II: NDK50_35210.
(5) O-Phospho-L-homoserine <=> L-Threonine. O-Phospho-L-homoserine + H2O <=> L-Threonine + Orthophosphate (R01466, EC 4.2.3.1). Catalysed by threonine synthase: thrC (NDK50_08570), NDK50_26305.

Trehalose biosynthesis, D-glucose-1P => trehalose (module M00565, complete in this genome)
(1) D-Glucose 1-phosphate <=> ADP-glucose. ATP + D-Glucose 1-phosphate <=> Diphosphate + ADP-glucose (R00948, EC 2.7.7.27). Catalysed by glucose-1-phosphate adenylyltransferase: glgC (NDK50_06600), glgC (NDK50_31985).
(2) ADP-glucose <=> Amylose. ADP-glucose + Amylose <=> ADP + Amylose (R02421, EC 2.4.1.21). Catalysed by starch synthase: glgA (NDK50_06595), glgA (NDK50_28505), glgA (NDK50_31990).
(3) Amylose <=> Starch (R02110, EC 2.4.1.18). Catalysed by 1,4-alpha-glucan branching enzyme: glgB (NDK50_31975), glgB (NDK50_35355).
(4) Starch <=> Maltodextrin. Starch + n H2O <=> (n+1) Maltodextrin (R11261, EC 3.2.1.68). Catalysed by isoamylase: glgX (NDK50_28625), glgX (NDK50_31980), glgX (NDK50_35360).
(5) Maltodextrin <=> 1-alpha-D-[(1->4)-alpha-D-Glucosyl](n-1)-alpha-D-glucopyranoside (R01824, EC 5.4.99.15). Catalysed by (1->4)-alpha-D-glucan 1-alpha-D-glucosylmutase: treY (NDK50_35375).
(6) 1-alpha-D-[(1->4)-alpha-D-Glucosyl](n-1)-alpha-D-glucopyranoside <=> alpha,alpha-Trehalose. 1-alpha-D-[(1->4)-alpha-D-Glucosyl](n-1)-alpha-D-glucopyranoside + H2O <=> alpha,alpha-Trehalose + Maltodextrin (R11256, EC 3.2.1.141). Catalysed by maltooligosyltrehalose trehalohydrolase: treZ (NDK50_35365).

Pyrimidine deoxyribonucleotide biosynthesis, UDP => dTTP (module M00938, complete in this genome)
(1) UDP <=> dUDP. Reaction R02018 (NDK50_18290, NDK50_29895, NDK50_18285), as in step 7 of module M00053.
(2) dUDP <=> dUTP. Reaction R02331 (ndk), as in step 8 of module M00053.
(3) dUTP <=> dUMP. dUTP + H2O <=> dUMP + Diphosphate (R02100, EC 3.6.1.23). Catalysed by dUTP diphosphatase: dut (NDK50_16905).
(4) dUMP <=> dTMP. dUMP + 5,10-Methylenetetrahydrofolate <=> Dihydrofolate + dTMP (R02101, EC 2.1.1.45). Catalysed by thymidylate synthase: NDK50_15830.
(5) dTMP <=> dTDP. ATP + dTMP <=> ADP + dTDP (R02094, EC 2.7.4.9). Catalysed by dTMP kinase: tmk (NDK50_09140).
(6) dTDP <=> dTTP. ATP + dTDP <=> ADP + dTTP (R02093, EC 2.7.4.6). Catalysed by nucleoside-diphosphate kinase: ndk.

Adenine ribonucleotide degradation, AMP => Urate (module M00958, complete in this genome)
(1) AMP <=> IMP. Reaction R00181. No gene is listed for this step.
(2) IMP <=> Inosine. IMP + H2O <=> Inosine + Orthophosphate (R01126, EC 3.1.3.5). Catalysed by 5'-nucleotidase: NDK50_02200; 5'/3'-nucleotidase: surE (NDK50_08710).
(3) From the substrate of step 1: AMP <=> Adenosine. AMP + H2O <=> Adenosine + Orthophosphate (R00183, EC 3.1.3.5). Catalysed by 5'-nucleotidase: NDK50_02200; 5'/3'-nucleotidase: surE.
(4) Adenosine <=> Inosine. Adenosine + H2O <=> Inosine + Ammonia (R01560, EC 3.5.4.4). Catalysed by purine-nucleoside/S-methyl-5'-thioadenosine phosphorylase / adenosine deaminase: pgeF (NDK50_08750).
(5) Inosine <=> Hypoxanthine. Inosine + Orthophosphate <=> Hypoxanthine + alpha-D-Ribose 1-phosphate (R01863, EC 2.4.2.1). Catalysed by purine-nucleoside/S-methyl-5'-thioadenosine phosphorylase / adenosine deaminase: pgeF; purine/pyrimidine-nucleoside phosphorylase: NDK50_26170.
(6) Hypoxanthine <=> Xanthine. Hypoxanthine + NAD+ + H2O <=> Xanthine + NADH + H+ (R01768, EC 1.17.1.4). Catalysed by xanthine dehydrogenase YagR molybdenum-binding subunit: NDK50_32605; xanthine dehydrogenase YagS FAD-binding subunit: NDK50_32600; xanthine dehydrogenase small subunit: xdhA (NDK50_03030), xdhA (NDK50_16265); xanthine dehydrogenase large subunit: xdhB (NDK50_03035), xdhB (NDK50_16270); xanthine dehydrogenase YagT iron-sulfur-binding subunit: NDK50_32595.
(7) Xanthine <=> Urate. Xanthine + NAD+ + H2O <=> Urate + NADH + H+ (R02103, EC 1.17.1.4). Catalysed by xanthine dehydrogenase YagR molybdenum-binding subunit: NDK50_32605; xanthine dehydrogenase YagS FAD-binding subunit: NDK50_32600; xanthine dehydrogenase small subunit: xdhA; xanthine dehydrogenase large subunit: xdhB; xanthine dehydrogenase YagT iron-sulfur-binding subunit: NDK50_32595.

Guanine ribonucleotide biosynthesis, IMP => GDP,GTP (module M00050, complete in this genome)
(1) IMP <=> Xanthosine 5'-phosphate. IMP + NAD+ + H2O <=> Xanthosine 5'-phosphate + NADH + H+ (R01130, EC 1.1.1.205). Catalysed by IMP dehydrogenase: guaB (NDK50_11935).
(2) Xanthosine 5'-phosphate <=> GMP. ATP + Xanthosine 5'-phosphate + Ammonia <=> AMP + Diphosphate + GMP (R01230, EC 6.3.5.2). Catalysed by GMP synthase (glutamine-hydrolysing): NDK50_10630, guaA (NDK50_11925), NDK50_20960. Alternatively: ATP + Xanthosine 5'-phosphate + L-Glutamine + H2O <=> AMP + Diphosphate + GMP + L-Glutamate (R01231, EC 6.3.5.2). Catalysed by GMP synthase (glutamine-hydrolysing): NDK50_10630, guaA, NDK50_20960.
(3) GMP <=> GDP. ATP + GMP <=> ADP + GDP (R00332, EC 2.7.4.8). Catalysed by guanylate kinase: gmk (NDK50_16495).
(4) GDP <=> GTP. ATP + GDP <=> ADP + GTP (R00330, EC 2.7.4.6). Catalysed by nucleoside-diphosphate kinase: ndk.

Pyrimidine ribonucleotide biosynthesis, UMP => UDP/UTP,CDP/CTP (module M00052, complete in this genome)
(1) UMP <=> UDP. ATP + UMP <=> ADP + UDP (R00158, EC 2.7.4.22). Catalysed by uridylate kinase: pyrH (NDK50_12045).
(2) UDP <=> UTP. ATP + UDP <=> ADP + UTP (R00156, EC 2.7.4.6). Catalysed by nucleoside-diphosphate kinase: ndk.
(3) UTP <=> CTP. ATP + UTP + Ammonia <=> ADP + Orthophosphate + CTP (R00571, EC 6.3.4.2). Catalysed by CTP synthase: NDK50_13245. Alternatively: ATP + UTP + L-Glutamine + H2O <=> ADP + Orthophosphate + CTP + L-Glutamate (R00573, EC 6.3.4.2). Catalysed by CTP synthase: NDK50_13245.
(4) CTP <=> CDP. ATP + CDP <=> ADP + CTP (R00570, EC 2.7.4.6). Catalysed by nucleoside-diphosphate kinase: ndk.

ADP-LDmanHep biosynthesis, sedoheptulose-7P => ADP-LDmanHep (module M00064, complete in this genome)
(1) Sedoheptulose 7-phosphate <=> D-glycero-beta-D-manno-Heptose 7-phosphate (R05645, EC 5.3.1.28). Catalysed by D-sedoheptulose 7-phosphate isomerase: NDK50_00855.
(2) D-glycero-beta-D-manno-Heptose 7-phosphate <=> D-glycero-beta-D-manno-Heptose 1,7-bisphosphate. ATP + D-glycero-beta-D-manno-Heptose 7-phosphate <=> ADP + D-glycero-beta-D-manno-Heptose 1,7-bisphosphate (R05646, EC 2.7.1.167). Catalysed by D-glycero-beta-D-manno-heptose-7-phosphate kinase: rfaE1 (NDK50_03475), rfaE1 (NDK50_16045).
(3) D-glycero-beta-D-manno-Heptose 1,7-bisphosphate <=> D-glycero-beta-D-manno-Heptose 1-phosphate. D-glycero-beta-D-manno-Heptose 1,7-bisphosphate + H2O <=> D-glycero-beta-D-manno-Heptose 1-phosphate + Orthophosphate (R05647, EC 3.1.3.82). Catalysed by D-glycero-D-manno-heptose 1,7-bisphosphate phosphatase: gmhB (NDK50_02415).
(4) D-glycero-beta-D-manno-Heptose 1-phosphate <=> ADP-D-glycero-beta-D-manno-heptose. ATP + D-glycero-beta-D-manno-Heptose 1-phosphate <=> Diphosphate + ADP-D-glycero-beta-D-manno-heptose (R05644, EC 2.7.7.70). Catalysed by D-glycero-beta-D-manno-heptose 1-phosphate adenylyltransferase: rfaE2 (NDK50_01335).
(5) ADP-D-glycero-beta-D-manno-heptose <=> ADP-L-glycero-beta-D-manno-heptose (R05176, EC 5.1.3.20). Catalysed by ADP-L-glycero-D-manno-heptose 6-epimerase: rfaD (NDK50_03480), rfaD (NDK50_16040).

Tyrosine degradation, tyrosine => homogentisate (module M00044, complete in this genome)
(1) L-Tyrosine <=> 3-(4-Hydroxyphenyl)pyruvate. L-Tyrosine + 2-Oxoglutarate <=> 3-(4-Hydroxyphenyl)pyruvate + L-Glutamate (R00734, EC 2.6.1.1, 2.6.1.57, 2.6.1.9). Catalysed by aspartate aminotransferase: NDK50_06380, NDK50_10170; histidinol-phosphate aminotransferase: hisC; aromatic-amino-acid transaminase: NDK50_05610, NDK50_28180.
(2) 3-(4-Hydroxyphenyl)pyruvate <=> Homogentisate. 3-(4-Hydroxyphenyl)pyruvate + Oxygen <=> Homogentisate + CO2 (R02521, EC 1.13.11.27). Catalysed by 4-hydroxyphenylpyruvate dioxygenase: hppD (NDK50_19655), NDK50_34795.
(3) Homogentisate <=> 4-Maleylacetoacetate. Homogentisate + Oxygen <=> 4-Maleylacetoacetate (R02519, EC 1.13.11.5). Catalysed by homogentisate 1,2-dioxygenase: hmgA (NDK50_02975).
(4) 4-Maleylacetoacetate <=> 4-Fumarylacetoacetate (R03181, EC 5.2.1.2). Catalysed by maleylacetoacetate isomerase: maiA (NDK50_01840).
(5) 4-Fumarylacetoacetate <=> Acetoacetate + Fumarate. Acetoacetate + Fumarate <=> 4-Fumarylacetoacetate + H2O (R01364, EC 3.7.1.2). Catalysed by fumarylacetoacetase: fahA (NDK50_02980); fumarylacetoacetate (FAA) hydrolase: NDK50_01310.

Pantothenate biosynthesis, valine/L-aspartate => pantothenate (module M00119, complete in this genome)
(1) L-Valine <=> 3-Methyl-2-oxobutanoic acid. Reaction R01214 (NDK50_17485), as in step 5 of module M00019.
(2) 3-Methyl-2-oxobutanoic acid <=> 2-Dehydropantoate. 5,10-Methylenetetrahydrofolate + 3-Methyl-2-oxobutanoic acid + H2O <=> Tetrahydrofolate + 2-Dehydropantoate (R01226, EC 2.1.2.11). Catalysed by 3-methyl-2-oxobutanoate hydroxymethyltransferase: panB (NDK50_02735), panB (NDK50_26350).
(3) 2-Dehydropantoate <=> (R)-Pantoate. (R)-Pantoate + NADP+ <=> 2-Dehydropantoate + NADPH + H+ (R02472, EC 1.1.1.169). Catalysed by 2-dehydropantoate 2-reductase: NDK50_14230, panE (NDK50_24505), NDK50_28190, NDK50_32765.
(4) New starting compound: L-Aspartate <=> beta-Alanine. L-Aspartate <=> beta-Alanine + CO2 (R00489, EC 4.1.1.11). Catalysed by aspartate 1-decarboxylase: NDK50_04000.
(5) (R)-Pantoate + beta-Alanine <=> Pantothenate. ATP + (R)-Pantoate + beta-Alanine <=> AMP + Diphosphate + Pantothenate (R02473, EC 6.3.2.1). Catalysed by pantoate--beta-alanine ligase: panC (NDK50_04005).

Coenzyme A biosynthesis, pantothenate => CoA (module M00120, complete in this genome)
(1) Pantothenate <=> D-4'-Phosphopantothenate. ATP + Pantothenate <=> ADP + D-4'-Phosphopantothenate (R03018, EC 2.7.1.33). Catalysed by type III pantothenate kinase: NDK50_01345.
(2) D-4'-Phosphopantothenate <=> (R)-4'-Phosphopantothenoyl-L-cysteine. CTP + D-4'-Phosphopantothenate + L-Cysteine <=> CMP + Diphosphate + (R)-4'-Phosphopantothenoyl-L-cysteine (R04231, EC 6.3.2.5). Catalysed by phosphopantothenoylcysteine decarboxylase / phosphopantothenate---cysteine ligase: coaBC (NDK50_16895).
(3) (R)-4'-Phosphopantothenoyl-L-cysteine <=> Pantetheine 4'-phosphate. (R)-4'-Phosphopantothenoyl-L-cysteine <=> Pantetheine 4'-phosphate + CO2 (R03269, EC 4.1.1.36). Catalysed by phosphopantothenoylcysteine decarboxylase / phosphopantothenate---cysteine ligase: coaBC.
(4) Pantetheine 4'-phosphate <=> Dephospho-CoA. ATP + Pantetheine 4'-phosphate <=> Diphosphate + Dephospho-CoA (R03035, EC 2.7.7.3). Catalysed by pantetheine-phosphate adenylyltransferase: coaD (NDK50_01855).
(5) Dephospho-CoA <=> CoA. ATP + Dephospho-CoA <=> ADP + CoA (R00130, EC 2.7.1.24). Catalysed by dephospho-CoA kinase: coaE (NDK50_18475).

Biotin biosynthesis, pimeloyl-ACP/CoA => biotin (module M00123, complete in this genome)
(1) Pimeloyl-[acyl-carrier protein] <=> 8-Amino-7-oxononanoate. Pimeloyl-[acyl-carrier protein] + L-Alanine <=> 8-Amino-7-oxononanoate + Acyl-carrier protein + CO2 (R10124, EC 2.3.1.47). Catalysed by 8-amino-7-oxononanoate synthase: bioF (NDK50_01150).
(2) New starting compound: Pimeloyl-CoA <=> 8-Amino-7-oxononanoate. Pimeloyl-CoA + L-Alanine <=> 8-Amino-7-oxononanoate + CoA + CO2 (R03210, EC 2.3.1.47). Catalysed by 8-amino-7-oxononanoate synthase: bioF.
(3) 8-Amino-7-oxononanoate <=> 7,8-Diaminononanoate. S-Adenosyl-L-methionine + 8-Amino-7-oxononanoate <=> S-Adenosyl-4-methylthio-2-oxobutanoate + 7,8-Diaminononanoate (R03231, EC 2.6.1.62). Catalysed by adenosylmethionine---8-amino-7-oxononanoate aminotransferase: bioA (NDK50_01155).
(4) 7,8-Diaminononanoate <=> Dethiobiotin. ATP + 7,8-Diaminononanoate + CO2 <=> ADP + Orthophosphate + Dethiobiotin (R03182, EC 6.3.3.3). Catalysed by dethiobiotin synthetase: bioD (NDK50_01145).
(5) Dethiobiotin <=> Biotin. Dethiobiotin + Sulfur donor + 2 S-Adenosyl-L-methionine + 2 e- + 2 H+ <=> Biotin + 2 L-Methionine + 2 5'-Deoxyadenosine (R01078, EC 2.8.1.6). Catalysed by biotin synthase: bioB (NDK50_01140).

Homoprotocatechuate degradation, homoprotocatechuate => 2-oxohept-3-enedioate (module M00533, complete in this genome)
(1) 3,4-Dihydroxyphenylacetate <=> 2-Hydroxy-5-carboxymethylmuconate semialdehyde. 3,4-Dihydroxyphenylacetate + Oxygen <=> 2-Hydroxy-5-carboxymethylmuconate semialdehyde (R03303, EC 1.13.11.15). Catalysed by 3,4-dihydroxyphenylacetate 2,3-dioxygenase: hpaD (NDK50_31180).
(2) 2-Hydroxy-5-carboxymethylmuconate semialdehyde <=> 5-Carboxymethyl-2-hydroxymuconate. 2-Hydroxy-5-carboxymethylmuconate semialdehyde + NAD+ + H2O <=> 5-Carboxymethyl-2-hydroxymuconate + NADH + H+ (R04418, EC 1.2.1.60). Catalysed by 5-carboxymethyl-2-hydroxymuconic-semialdehyde dehydrogenase: hpaE (NDK50_31175).
(3) 5-Carboxymethyl-2-hydroxymuconate <=> 5-Carboxy-2-oxohept-3-enedioate (R04379, EC 5.3.3.10). Catalysed by 5-carboxymethyl-2-hydroxymuconate isomerase: NDK50_31185.
(4) 5-Carboxy-2-oxohept-3-enedioate <=> 2-Hydroxyhepta-2,4-dienedioate. 5-Carboxy-2-oxohept-3-enedioate <=> 2-Hydroxyhepta-2,4-dienedioate + CO2 (R04380, EC 4.1.1.68). Catalysed by 5-oxopent-3-ene-1,2,5-tricarboxylate decarboxylase / 2-hydroxyhepta-2,4-diene-1,7-dioate isomerase: NDK50_31165, NDK50_31170.
(5) 2-Hydroxyhepta-2,4-dienedioate <=> 2-Oxohept-3-enedioate. 2-Oxohept-3-enedioate <=> 2-Hydroxyhepta-2,4-dienedioate (R04134, EC 5.3.3.-). Catalysed by 5-oxopent-3-ene-1,2,5-tricarboxylate decarboxylase / 2-hydroxyhepta-2,4-diene-1,7-dioate isomerase: NDK50_31165, NDK50_31170.

Galactonate degradation, De Ley-Doudoroff pathway, galactonate => glycerate-3P (module M00552, complete in this genome)
(1) D-Galactonate <=> 2-Dehydro-3-deoxy-D-galactonate. D-Galactonate <=> 2-Dehydro-3-deoxy-D-galactonate + H2O (R03033, EC 4.2.1.6). Catalysed by galactonate dehydratase: NDK50_09400, dgoD (NDK50_17645).
(2) 2-Dehydro-3-deoxy-D-galactonate <=> 2-Dehydro-3-deoxy-6-phospho-D-galactonate. ATP + 2-Dehydro-3-deoxy-D-galactonate <=> ADP + 2-Dehydro-3-deoxy-6-phospho-D-galactonate (R03387, EC 2.7.1.58). Catalysed by 2-dehydro-3-deoxygalactonokinase: NDK50_18190.
(3) 2-Dehydro-3-deoxy-6-phospho-D-galactonate <=> D-Glyceraldehyde 3-phosphate. 2-Dehydro-3-deoxy-6-phospho-D-galactonate <=> Pyruvate + D-Glyceraldehyde 3-phosphate (R01064, EC 4.1.2.21). Catalysed by 2-dehydro-3-deoxyphosphogalactonate aldolase: NDK50_18185.
(4) D-Glyceraldehyde 3-phosphate <=> 3-Phospho-D-glyceroyl phosphate. Reaction R01061 (gap), as in step 5 of module M00003.
(5) 3-Phospho-D-glyceroyl phosphate <=> 3-Phospho-D-glycerate. Reaction R01512 (NDK50_17470), as in step 4 of module M00003.

Arginine succinyltransferase pathway, arginine => glutamate (module M00879, complete in this genome)
(1) L-Arginine <=> N2-Succinyl-L-arginine. Succinyl-CoA + L-Arginine <=> CoA + N2-Succinyl-L-arginine (R00832, EC 2.3.1.109). Catalysed by arginine N-succinyltransferase: aruF (NDK50_06775), astA (NDK50_06780).
(2) N2-Succinyl-L-arginine <=> N2-Succinyl-L-ornithine. N2-Succinyl-L-arginine + 2 H2O <=> N2-Succinyl-L-ornithine + CO2 + 2 Ammonia (R04189, EC 3.5.3.23). Catalysed by succinylarginine dihydrolase: astB (NDK50_06790).
(3) N2-Succinyl-L-ornithine <=> N-Succinyl-L-glutamate 5-semialdehyde. N2-Succinyl-L-ornithine + 2-Oxoglutarate <=> N-Succinyl-L-glutamate 5-semialdehyde + L-Glutamate (R04217, EC 2.6.1.81). Catalysed by succinylornithine aminotransferase: NDK50_06770.
(4) N-Succinyl-L-glutamate 5-semialdehyde <=> N-Succinyl-L-glutamate. N-Succinyl-L-glutamate 5-semialdehyde + NAD+ + H2O <=> N-Succinyl-L-glutamate + NADH + H+ (R05049, EC 1.2.1.71). Catalysed by succinylglutamic semialdehyde dehydrogenase: astD (NDK50_06785).
(5) N-Succinyl-L-glutamate <=> L-Glutamate. N-Succinyl-L-glutamate + H2O <=> L-Glutamate + Succinate (R00411, EC 3.5.1.96). Catalysed by succinylglutamate desuccinylase: astE (NDK50_06795).

Molybdenum cofactor biosynthesis, GTP => molybdenum cofactor (module M00880, complete in this genome)
(1) GTP <=> (8S)-3',8-Cyclo-7,8-dihydroguanosine 5'-triphosphate. GTP + S-Adenosyl-L-methionine + Reduced acceptor <=> (8S)-3',8-Cyclo-7,8-dihydroguanosine 5'-triphosphate + 5'-Deoxyadenosine + L-Methionine + Acceptor (R09394, EC 4.1.99.22). Catalysed by GTP 3',8-cyclase: moaA (NDK50_15680).
(2) (8S)-3',8-Cyclo-7,8-dihydroguanosine 5'-triphosphate <=> Precursor Z. (8S)-3',8-Cyclo-7,8-dihydroguanosine 5'-triphosphate + H2O <=> Precursor Z + Diphosphate (R11372, EC 4.6.1.17). Catalysed by cyclic pyranopterin monophosphate synthase: moaC (NDK50_17520).
(3) Precursor Z <=> Molybdopterin. Precursor Z + 2 Thiocarboxy-[sulfur-carrier protein] <=> Molybdopterin + 2 Sulfur-carrier protein (R09395, EC 2.8.1.12). Catalysed by molybdopterin synthase catalytic subunit: NDK50_08585.
